# Phenylalanine, tyrosine and tryptophan biosynthesis - Pseudomonas putida GB-1
KEGG pathway ppg00400
Organism: Pseudomonas putida GB-1 (Prokaryotes > Bacteria > other Gammaproteobacteria > Pseudomonas)
The steps and any description are KEGG's general ones. This genome's genes are matched to them by orthology.
Class: Metabolism > Amino acid metabolism

Shikimate pathway, phosphoenolpyruvate + erythrose-4P => chorismate (module M00022, complete in this genome)
(1) Phosphoenolpyruvate + D-Erythrose 4-phosphate => 2-Dehydro-3-deoxy-D-arabino-heptonate 7-phosphate. Phosphoenolpyruvate + D-Erythrose 4-phosphate + H2O <=> 2-Dehydro-3-deoxy-D-arabino-heptonate 7-phosphate + Orthophosphate (R01826, EC 2.5.1.54). Catalysed by 3-deoxy-7-phosphoheptulonate synthase: PputGB1_1441, PputGB1_1925, PputGB1_2786.
(2) 2-Dehydro-3-deoxy-D-arabino-heptonate 7-phosphate => 3-Dehydroquinate. 2-Dehydro-3-deoxy-D-arabino-heptonate 7-phosphate <=> 3-Dehydroquinate + Orthophosphate (R03083, EC 4.2.3.4). Catalysed by 3-dehydroquinate synthase: PputGB1_5128.
(3) 3-Dehydroquinate <=> 3-Dehydroshikimate. 3-Dehydroquinate <=> 3-Dehydroshikimate + H2O (R03084, EC 4.2.1.10). Catalysed by 3-dehydroquinate dehydratase II: PputGB1_2041, PputGB1_0605.
(4) 3-Dehydroshikimate <=> Shikimate. Shikimate + NADP+ <=> 3-Dehydroshikimate + NADPH + H+ (R02413, EC 1.1.1.25). Catalysed by shikimate dehydrogenase: PputGB1_0090.
(5) Shikimate => Shikimate 3-phosphate. ATP + Shikimate <=> ADP + Shikimate 3-phosphate (R02412, EC 2.7.1.71). Catalysed by shikimate kinase: PputGB1_5129.
(6) Shikimate 3-phosphate <=> 5-O-(1-Carboxyvinyl)-3-phosphoshikimate. Phosphoenolpyruvate + Shikimate 3-phosphate <=> Orthophosphate + 5-O-(1-Carboxyvinyl)-3-phosphoshikimate (R03460, EC 2.5.1.19). Catalysed by cyclohexadieny/prephenate dehydrogenase / 3-phosphoshikimate 1-carboxyvinyltransferase: PputGB1_1361.
(7) 5-O-(1-Carboxyvinyl)-3-phosphoshikimate => Chorismate. 5-O-(1-Carboxyvinyl)-3-phosphoshikimate <=> Chorismate + Orthophosphate (R01714, EC 4.2.3.5). Catalysed by chorismate synthase: PputGB1_1408.

Tryptophan biosynthesis, chorismate => tryptophan (module M00023, complete in this genome)
(1) Chorismate => Anthranilate. Chorismate + Ammonia <=> Anthranilate + Pyruvate + H2O (R00985, EC 4.1.3.27). Catalysed by anthranilate synthase component I: PputGB1_0448; anthranilate synthase component II: PputGB1_0450. Alternatively: Chorismate + L-Glutamine <=> Anthranilate + Pyruvate + L-Glutamate (R00986, EC 4.1.3.27). Catalysed by anthranilate synthase component I: PputGB1_0448; anthranilate synthase component II: PputGB1_0450.
(2) Anthranilate <=> N-(5-Phospho-D-ribosyl)anthranilate. N-(5-Phospho-D-ribosyl)anthranilate + Diphosphate <=> Anthranilate + 5-Phospho-alpha-D-ribose 1-diphosphate (R01073, EC 2.4.2.18). Catalysed by anthranilate phosphoribosyltransferase: PputGB1_0451.
(3) N-(5-Phospho-D-ribosyl)anthranilate <=> 1-(2-Carboxyphenylamino)-1-deoxy-D-ribulose 5-phosphate (R03509, EC 5.3.1.24). Catalysed by phosphoribosylanthranilate isomerase: PputGB1_1529.
(4) 1-(2-Carboxyphenylamino)-1-deoxy-D-ribulose 5-phosphate <=> Indoleglycerol phosphate. 1-(2-Carboxyphenylamino)-1-deoxy-D-ribulose 5-phosphate <=> Indoleglycerol phosphate + CO2 + H2O (R03508, EC 4.1.1.48). Catalysed by indole-3-glycerol phosphate synthase: PputGB1_0452.
(5) Indoleglycerol phosphate <=> L-Tryptophan. L-Serine + Indoleglycerol phosphate <=> L-Tryptophan + D-Glyceraldehyde 3-phosphate + H2O (R02722, EC 4.2.1.20). Catalysed by tryptophan synthase alpha chain: PputGB1_0097; tryptophan synthase beta chain: PputGB1_0098.

Phenylalanine biosynthesis, chorismate => phenylpyruvate => phenylalanine (module M00024, complete in this genome)
(1) Chorismate <=> Prephenate (R01715, EC 5.4.99.5). Catalysed by chorismate mutase: PputGB1_5099; chorismate mutase / prephenate dehydratase: PputGB1_1360.
(2) Prephenate => Phenylpyruvate. Prephenate <=> Phenylpyruvate + H2O + CO2 (R01373, EC 4.2.1.51). Catalysed by chorismate mutase / prephenate dehydratase: PputGB1_1360.
(3) Phenylpyruvate <=> L-Phenylalanine. L-Phenylalanine + 2-Oxoglutarate <=> Phenylpyruvate + L-Glutamate (R00694, EC 2.6.1.57, 2.6.1.9). Catalysed by histidinol-phosphate aminotransferase: PputGB1_0974; aromatic-amino-acid transaminase: PputGB1_1504, PputGB1_2326.

Tyrosine biosynthesis, chorismate => arogenate => tyrosine (module M00040, complete in this genome)
(1) Chorismate <=> Prephenate. Reaction R01715 (PputGB1_5099, PputGB1_1360), as in step 1 of module M00024.
(2) Prephenate => L-Arogenate. Oxaloacetate + L-Arogenate <=> L-Aspartate + Prephenate (R01731, EC 2.6.1.57). Catalysed by aromatic-amino-acid transaminase: PputGB1_1504, PputGB1_2326.
(3) L-Arogenate => L-Tyrosine. L-Arogenate + NAD+ <=> L-Tyrosine + CO2 + NADH + H+ (R00732, EC 1.3.1.43). Catalysed by cyclohexadieny/prephenate dehydrogenase / 3-phosphoshikimate 1-carboxyvinyltransferase: PputGB1_1361.

Tyrosine biosynthesis, chorismate => HPP => tyrosine (module M00025, partly present)
(1) Chorismate <=> Prephenate. Reaction R01715 (PputGB1_5099, PputGB1_1360), as in step 1 of module M00024.
(2) Prephenate <=> 3-(4-Hydroxyphenyl)pyruvate. Prephenate + NAD+ <=> 3-(4-Hydroxyphenyl)pyruvate + CO2 + NADH + H+ (R01728, EC 1.3.1.12). Catalysed by cyclohexadieny/prephenate dehydrogenase / 3-phosphoshikimate 1-carboxyvinyltransferase: PputGB1_1361.
(3) 3-(4-Hydroxyphenyl)pyruvate <=> L-Tyrosine. L-Tyrosine + 2-Oxoglutarate <=> 3-(4-Hydroxyphenyl)pyruvate + L-Glutamate (R00734, EC 2.6.1.57, 2.6.1.9). Catalysed by histidinol-phosphate aminotransferase: PputGB1_0974; aromatic-amino-acid transaminase: PputGB1_1504, PputGB1_2326.

Further reactions
L-Arogenate => L-Phenylalanine. L-Arogenate <=> L-Phenylalanine + H2O + CO2 (R00691, EC 4.2.1.51). Catalysed by chorismate mutase / prephenate dehydratase: PputGB1_1360.
3-Dehydroshikimate => 3,4-Dihydroxybenzoate. 3-Dehydroshikimate <=> 3,4-Dihydroxybenzoate + H2O (R01627, EC 4.2.1.118). Catalysed by 3-dehydroshikimate dehydratase: PputGB1_4069; 3-dehydroshikimate dehydratase: PputGB1_3362.
Shikimate <=> 3-Dehydroshikimate. Shikimate + PQQ <=> 3-Dehydroshikimate + PQQH2 (R02415, EC 1.1.5.8). Catalysed by quinate dehydrogenase (quinone): PputGB1_2352.
Shikimate <=> 3-Dehydroshikimate. Shikimate + NAD+ <=> 3-Dehydroshikimate + NADH + H+ (R06847, EC 1.1.1.24). Catalysed by quinate/shikimate dehydrogenase (NAD+): PputGB1_2040.
Indoleglycerol phosphate <=> Indole. Indoleglycerol phosphate <=> Indole + D-Glyceraldehyde 3-phosphate (R02340, EC 4.2.1.20). Catalysed by tryptophan synthase alpha chain: PputGB1_0097; tryptophan synthase beta chain: PputGB1_0098.
Indole => L-Tryptophan. L-Serine + Indole <=> L-Tryptophan + H2O (R00674, EC 4.2.1.20). Catalysed by tryptophan synthase alpha chain: PputGB1_0097; tryptophan synthase beta chain: PputGB1_0098.
L-Phenylalanine => L-Tyrosine. Tetrahydrobiopterin + L-Phenylalanine + Oxygen <=> Dihydrobiopterin + L-Tyrosine + H2O (R01795, EC 1.14.16.1). Catalysed by phenylalanine-4-hydroxylase: PputGB1_3995.
Quinate <=> 3-Dehydroquinate. Quinate + NAD+ <=> 3-Dehydroquinate + NADH + H+ (R01872, EC 1.1.1.24). Catalysed by quinate/shikimate dehydrogenase (NAD+): PputGB1_2040.
Quinate <=> 3-Dehydroquinate. Quinate + PQQ <=> PQQH2 + 3-Dehydroquinate (R01873, EC 1.1.5.8). Catalysed by quinate dehydrogenase (quinone): PputGB1_2352.

Modules complete in this genome
Shikimate pathway, phosphoenolpyruvate + erythrose-4P => chorismate (M00022)
Tryptophan biosynthesis, chorismate => tryptophan (M00023)
Phenylalanine biosynthesis, chorismate => phenylpyruvate => phenylalanine (M00024)
Tyrosine biosynthesis, chorismate => arogenate => tyrosine (M00040)
